A KEGG organism pathway
Organism: Pseudomonas entomophila (Prokaryotes > Bacteria > other Gammaproteobacteria > Pseudomonas) (part 6 of 10)
The steps and any description are KEGG's general ones. This genome's genes are matched to them by orthology.

## Reaction sequence 82 (genes listed for only part of it)
(2) L-Serine <=> Hydroxypyruvate. Reaction R00588. No gene is listed for this step.
(3) Hydroxypyruvate <=> D-Glycerate. D-Glycerate + NAD+ <=> Hydroxypyruvate + NADH + H+ (R01388, EC 1.1.1.29, 1.1.1.81). Catalysed by glycerate dehydrogenase: PSEEN0907; glyoxylate/hydroxypyruvate/2-ketogluconate reductase: PSEEN4562.
(4) D-Glycerate <=> 2-Phospho-D-glycerate. D-Glycerate + ATP <=> 2-Phospho-D-glycerate + ADP (R08572, EC 2.7.1.165). Catalysed by glycerate 2-kinase: PSEEN2878; glycerate 2-kinase: PSEEN1669.
(5) 2-Phospho-D-glycerate <=> Phosphoenolpyruvate. Reaction R00658 (eno), as in step 2 of reaction sequence 17.
(6) Phosphoenolpyruvate <=> Oxaloacetate. Reaction R00345 (ppc), as in step 3 of reaction sequence 74.
(7) Oxaloacetate <=> (S)-Malate. Reaction R00342 (mdh), as in step 10 of reaction sequence 3.
(8) (S)-Malate <=> L-Malyl-CoA. Reaction R01256. No gene is listed for this step.
(9) L-Malyl-CoA <=> Glyoxylate. Reaction R00473. No gene is listed for this step.
(10) Glyoxylate <=> Glycine. Reaction R00588. No gene is listed for this step.

## Reaction sequence 83
(1) L-Glutamine <=> Carbamoyl phosphate. 2 ATP + L-Glutamine + HCO3- + H2O <=> 2 ADP + Orthophosphate + L-Glutamate + Carbamoyl phosphate (R00575, EC 6.3.5.5). Catalysed by carbamoyl-phosphate synthase large subunit: PSEEN0256, carB (PSEEN0782); carbamoyl-phosphate synthase small subunit: carA (PSEEN0781).
(2) Carbamoyl phosphate <=> N-Carbamoyl-L-aspartate. Carbamoyl phosphate + L-Aspartate <=> Orthophosphate + N-Carbamoyl-L-aspartate (R01397, EC 2.1.3.2). Catalysed by aspartate carbamoyltransferase catalytic subunit: pyrB (PSEEN5061).
(3) N-Carbamoyl-L-aspartate <=> (S)-Dihydroorotate. (S)-Dihydroorotate + H2O <=> N-Carbamoyl-L-aspartate (R01993, EC 3.5.2.3). Catalysed by dihydroorotase: pyrC (PSEEN1208), PSEEN3119, pyrC' (PSEEN5062).
(4) (S)-Dihydroorotate <=> Orotate. (S)-Dihydroorotate + Quinone <=> Orotate + Hydroquinone (R01868, EC 1.3.5.2). Catalysed by dihydroorotate dehydrogenase: pyrD (PSEEN1755).
(5) Orotate + 5-Phospho-alpha-D-ribose 1-diphosphate <=> Orotidine 5'-phosphate. Orotidine 5'-phosphate + Diphosphate <=> Orotate + 5-Phospho-alpha-D-ribose 1-diphosphate (R01870, EC 2.4.2.10). Catalysed by orotate phosphoribosyltransferase: pyrE (PSEEN5436).
(6) Orotidine 5'-phosphate <=> UMP. Orotidine 5'-phosphate <=> UMP + CO2 (R00965, EC 4.1.1.23). Catalysed by orotidine-5'-phosphate decarboxylase: pyrF (PSEEN1510).

## Reaction sequence 84 (genes listed for only part of it)
(1) D-Glucose 1-phosphate <=> ADP-glucose. Reaction R00948. No gene is listed for this step.
(2) ADP-glucose <=> Amylose. ADP-glucose + Amylose <=> ADP + Amylose (R02421, EC 2.4.1.21). Catalysed by starch synthase: PSEEN2054.
(3) Amylose <=> Starch (R02110, EC 2.4.1.18). Catalysed by 1,4-alpha-glucan branching enzyme: glgB (PSEEN2046).
(4) Starch <=> Maltodextrin. Starch + n H2O <=> (n+1) Maltodextrin (R11261, EC 3.2.1.68). Catalysed by isoamylase: PSEEN2049.
(5) Maltodextrin <=> 1-alpha-D-[(1->4)-alpha-D-Glucosyl](n-1)-alpha-D-glucopyranoside (R01824, EC 5.4.99.15). Catalysed by (1->4)-alpha-D-glucan 1-alpha-D-glucosylmutase: PSEEN2051.
(6) 1-alpha-D-[(1->4)-alpha-D-Glucosyl](n-1)-alpha-D-glucopyranoside <=> alpha,alpha-Trehalose. 1-alpha-D-[(1->4)-alpha-D-Glucosyl](n-1)-alpha-D-glucopyranoside + H2O <=> alpha,alpha-Trehalose + Maltodextrin (R11256, EC 3.2.1.141). Catalysed by maltooligosyltrehalose trehalohydrolase: PSEEN2053.

## Reaction sequence 85 (genes listed for only part of it)
(1) Sedoheptulose 7-phosphate <=> D-glycero-beta-D-manno-Heptose 7-phosphate (R05645, EC 5.3.1.28). Catalysed by D-sedoheptulose 7-phosphate isomerase: gmhA.
(2) D-glycero-beta-D-manno-Heptose 7-phosphate <=> D-glycero-beta-D-manno-Heptose 1,7-bisphosphate. ATP + D-glycero-beta-D-manno-Heptose 7-phosphate <=> ADP + D-glycero-beta-D-manno-Heptose 1,7-bisphosphate (R05646, EC 2.7.1.167). Catalysed by D-beta-D-heptose 7-phosphate kinase / D-beta-D-heptose 1-phosphate adenosyltransferase: rfaE (PSEEN4986).
(3) D-glycero-beta-D-manno-Heptose 1,7-bisphosphate <=> D-glycero-beta-D-manno-Heptose 1-phosphate. D-glycero-beta-D-manno-Heptose 1,7-bisphosphate + H2O <=> D-glycero-beta-D-manno-Heptose 1-phosphate + Orthophosphate (R05647, EC 3.1.3.82). Catalysed by D-glycero-D-manno-heptose 1,7-bisphosphate phosphatase: PSEEN0015.
(4) D-glycero-beta-D-manno-Heptose 1-phosphate <=> ADP-D-glycero-beta-D-manno-heptose. ATP + D-glycero-beta-D-manno-Heptose 1-phosphate <=> Diphosphate + ADP-D-glycero-beta-D-manno-heptose (R05644, EC 2.7.7.70). Catalysed by D-beta-D-heptose 7-phosphate kinase / D-beta-D-heptose 1-phosphate adenosyltransferase: rfaE.
(5) ADP-D-glycero-beta-D-manno-heptose <=> ADP-L-glycero-beta-D-manno-heptose. Reaction R05176. No gene is listed for this step.

## Reaction sequence 86 (genes listed for only part of it)
(1) L-Valine <=> 3-Methyl-2-oxobutanoic acid. Reaction R01214 (ilvE), as in step 5 of reaction sequence 6.
(2) 3-Methyl-2-oxobutanoic acid <=> 2-Dehydropantoate. 5,10-Methylenetetrahydrofolate + 3-Methyl-2-oxobutanoic acid + H2O <=> Tetrahydrofolate + 2-Dehydropantoate (R01226, EC 2.1.2.11). Catalysed by 3-methyl-2-oxobutanoate hydroxymethyltransferase: panB-2 (PSEEN2896), panB (PSEEN4735).
(3) 2-Dehydropantoate <=> (R)-Pantoate. (R)-Pantoate + NADP+ <=> 2-Dehydropantoate + NADPH + H+ (R02472, EC 1.1.1.169). Catalysed by 2-dehydropantoate 2-reductase: PSEEN1893, panE (PSEEN4470).
(4) New starting compound: L-Aspartate <=> beta-Alanine. Reaction R00489. No gene is listed for this step.
(5) (R)-Pantoate + beta-Alanine <=> Pantothenate. ATP + (R)-Pantoate + beta-Alanine <=> AMP + Diphosphate + Pantothenate (R02473, EC 6.3.2.1). Catalysed by pantoate--beta-alanine ligase: panC (PSEEN4736).

## Reaction sequence 87 (genes listed for only part of it)
(1) Xanthine <=> Urate. Reaction R02103 (PSEEN1765, PSEEN1764), as in step 7 of reaction sequence 31.
(2) Urate <=> 5-Hydroxyisourate. Reaction R02106 or R09514. No gene is listed for this step.
(3) 5-Hydroxyisourate <=> 5-Hydroxy-2-oxo-4-ureido-2,5-dihydro-1H-imidazole-5-carboxylate. 5-Hydroxyisourate + H2O <=> 5-Hydroxy-2-oxo-4-ureido-2,5-dihydro-1H-imidazole-5-carboxylate (R06601, EC 3.5.2.17). Catalysed by 5-hydroxyisourate hydrolase: PSEEN1686.
(4) 5-Hydroxy-2-oxo-4-ureido-2,5-dihydro-1H-imidazole-5-carboxylate <=> (S)-Allantoin. 5-Hydroxy-2-oxo-4-ureido-2,5-dihydro-1H-imidazole-5-carboxylate <=> (S)-Allantoin + CO2 (R06604, EC 4.1.1.97). Catalysed by 2-oxo-4-hydroxy-4-carboxy-5-ureidoimidazoline decarboxylase: PSEEN1684.
(5) (S)-Allantoin <=> Allantoate. (S)-Allantoin + H2O <=> Allantoate (R02425, EC 3.5.2.5). Catalysed by allantoinase: PSEEN1685.
(6) Allantoate <=> Urea. Reaction R02422. No gene is listed for this step.

## Reaction sequence 88 (genes listed for only part of it)
(1) L-Arginine <=> N2-Succinyl-L-arginine. Succinyl-CoA + L-Arginine <=> CoA + N2-Succinyl-L-arginine (R00832, EC 2.3.1.109). Catalysed by arginine N-succinyltransferase: aruG (PSEEN3880), aruF (PSEEN3881).
(2) N2-Succinyl-L-arginine <=> N2-Succinyl-L-ornithine. N2-Succinyl-L-arginine + 2 H2O <=> N2-Succinyl-L-ornithine + CO2 + 2 Ammonia (R04189, EC 3.5.3.23). Catalysed by succinylarginine dihydrolase: aruB (PSEEN3878).
(3) N2-Succinyl-L-ornithine <=> N-Succinyl-L-glutamate 5-semialdehyde. N2-Succinyl-L-ornithine + 2-Oxoglutarate <=> N-Succinyl-L-glutamate 5-semialdehyde + L-Glutamate (R04217, EC 2.6.1.81). Catalysed by succinylornithine aminotransferase: aruC (PSEEN3882).
(4) N-Succinyl-L-glutamate 5-semialdehyde <=> N-Succinyl-L-glutamate. N-Succinyl-L-glutamate 5-semialdehyde + NAD+ + H2O <=> N-Succinyl-L-glutamate + NADH + H+ (R05049, EC 1.2.1.71). Catalysed by succinylglutamic semialdehyde dehydrogenase: aruD (PSEEN3879).
(5) N-Succinyl-L-glutamate <=> L-Glutamate. Reaction R00411. No gene is listed for this step.

## Reaction sequence 89
(1) Dimethylallyl diphosphate + Isopentenyl diphosphate <=> Geranyl diphosphate. Dimethylallyl diphosphate + Isopentenyl diphosphate <=> Diphosphate + Geranyl diphosphate (R01658, EC 2.5.1.1). Catalysed by geranylgeranyl diphosphate synthase, type II: ispA (PSEEN0601).
(2) Geranyl diphosphate + Isopentenyl diphosphate <=> trans,trans-Farnesyl diphosphate. Geranyl diphosphate + Isopentenyl diphosphate <=> Diphosphate + trans,trans-Farnesyl diphosphate (R02003, EC 2.5.1.10). Catalysed by geranylgeranyl diphosphate synthase, type II: ispA.
(3) trans,trans-Farnesyl diphosphate + Isopentenyl diphosphate <=> Geranylgeranyl diphosphate. trans,trans-Farnesyl diphosphate + Isopentenyl diphosphate <=> Diphosphate + Geranylgeranyl diphosphate (R02061, EC 2.5.1.29). Catalysed by geranylgeranyl diphosphate synthase, type II: ispA.

## Reaction sequence 90 (genes listed for only part of it)
(1) Putrescine <=> gamma-L-Glutamylputrescine. Reaction R07414. No gene is listed for this step.
(2) gamma-L-Glutamylputrescine <=> gamma-Glutamyl-gamma-aminobutyraldehyde. gamma-L-Glutamylputrescine + H2O + Oxygen <=> gamma-Glutamyl-gamma-aminobutyraldehyde + Ammonia + Hydrogen peroxide (R07415, EC 1.4.3.-). Catalysed by gamma-glutamylputrescine oxidase: PSEEN2164, PSEEN2188, PSEEN2901, putative oxidoreductase (PSEEN3099), PSEEN3972, putative oxidoreductase (PSEEN5419).
(3) gamma-Glutamyl-gamma-aminobutyraldehyde <=> 4-(L-gamma-Glutamylamino)butanoate. gamma-Glutamyl-gamma-aminobutyraldehyde + NAD+ + H2O <=> 4-(L-gamma-Glutamylamino)butanoate + NADH + H+ (R07417, EC 1.2.1.99). Catalysed by 4-(gamma-glutamylamino)butanal dehydrogenase: PSEEN2886. Alternatively: gamma-Glutamyl-gamma-aminobutyraldehyde + NADP+ + H2O <=> 4-(L-gamma-Glutamylamino)butanoate + NADPH + H+ (R07418, EC 1.2.1.99). Catalysed by 4-(gamma-glutamylamino)butanal dehydrogenase: PSEEN2886.
(4) 4-(L-gamma-Glutamylamino)butanoate <=> 4-Aminobutanoate. Reaction R07419. No gene is listed for this step.

## Reaction sequence 91 (genes listed for only part of it)
(1) Tetrahydrofolate <=> 5,10-Methylenetetrahydrofolate. Reaction R00945 (glyA-1, glyA-3, glyA-2), as in step 4 of reaction sequence 23.
(2) 5,10-Methylenetetrahydrofolate <=> 5,10-Methenyltetrahydrofolate. 5,10-Methylenetetrahydrofolate + NADP+ <=> 5,10-Methenyltetrahydrofolate + NADPH (R01220, EC 1.5.1.5). Catalysed by methylenetetrahydrofolate dehydrogenase (NADP+) / methenyltetrahydrofolate cyclohydrolase: folD (PSEEN1862).
(3) 5,10-Methenyltetrahydrofolate <=> 10-Formyltetrahydrofolate. 5,10-Methenyltetrahydrofolate + H2O <=> 10-Formyltetrahydrofolate + H+ (R01655, EC 3.5.4.9). Catalysed by methylenetetrahydrofolate dehydrogenase (NADP+) / methenyltetrahydrofolate cyclohydrolase: folD.
(4) 10-Formyltetrahydrofolate <=> Tetrahydrofolate. Reaction R00943. No gene is listed for this step.

## Reaction sequence 92 (genes listed for only part of it)
(1) Pyruvate <=> (R)-2-Methylmalate. Reaction R07399. No gene is listed for this step.
(2) (R)-2-Methylmalate <=> 2-Methylmaleate. (R)-2-Methylmalate <=> 2-Methylmaleate + H2O (R03896, EC 4.2.1.35). Catalysed by 3-isopropylmalate/(R)-2-methylmalate dehydratase large subunit: leuC; 3-isopropylmalate/(R)-2-methylmalate dehydratase small subunit: leuD.
(3) 2-Methylmaleate <=> D-erythro-3-Methylmalate. 2-Methylmaleate + H2O <=> D-erythro-3-Methylmalate (R03898, EC 4.2.1.35). Catalysed by 3-isopropylmalate/(R)-2-methylmalate dehydratase large subunit: leuC; 3-isopropylmalate/(R)-2-methylmalate dehydratase small subunit: leuD.
(4) D-erythro-3-Methylmalate <=> 2-Oxobutanoate. 2-Oxobutanoate + CO2 + NADH + H+ <=> D-erythro-3-Methylmalate + NAD+ (R00994, EC 1.1.1.85). Catalysed by 3-isopropylmalate dehydrogenase: leuB.

## Reaction sequence 93 (genes listed for only part of it)
(1) 5-(2-Hydroxyethyl)-4-methylthiazole <=> 4-Methyl-5-(2-phosphooxyethyl)thiazole. Reaction R04448. No gene is listed for this step.
(2) New starting compound: 4-Amino-5-hydroxymethyl-2-methylpyrimidine <=> 4-Amino-2-methyl-5-(phosphooxymethyl)pyrimidine. ATP + 4-Amino-5-hydroxymethyl-2-methylpyrimidine <=> ADP + 4-Amino-2-methyl-5-(phosphooxymethyl)pyrimidine (R03471, EC 2.7.1.49). Catalysed by hydroxymethylpyrimidine/phosphomethylpyrimidine kinase: thiD.
(3) 4-Amino-2-methyl-5-(phosphooxymethyl)pyrimidine <=> 4-Amino-5-hydroxymethyl-2-methylpyrimidine diphosphate. Reaction R04509 (thiD), as in step 7 of reaction sequence 81.
(4) 4-Amino-5-hydroxymethyl-2-methylpyrimidine diphosphate + 4-Methyl-5-(2-phosphooxyethyl)thiazole <=> Thiamin monophosphate. 4-Amino-5-hydroxymethyl-2-methylpyrimidine diphosphate + 4-Methyl-5-(2-phosphooxyethyl)thiazole <=> Diphosphate + Thiamin monophosphate (R03223, EC 2.5.1.3). Catalysed by thiamine-phosphate pyrophosphorylase: thiE.

## Reaction sequence 94 (genes listed for only part of it)
(1) L-Methionine <=> S-Adenosyl-L-methionine. Orthophosphate + Diphosphate + S-Adenosyl-L-methionine <=> ATP + L-Methionine + H2O (R00177, EC 2.5.1.6). Catalysed by S-adenosylmethionine synthetase: metK (PSEEN5026).
(2) S-Adenosyl-L-methionine <=> S-Adenosyl-L-homocysteine. Reaction R04858. No gene is listed for this step.
(3) S-Adenosyl-L-homocysteine <=> L-Homocysteine. S-Adenosyl-L-homocysteine + H2O <=> Adenosine + L-Homocysteine (R00192, EC 3.13.2.1). Catalysed by adenosylhomocysteinase: sahH (PSEEN5037).
(4) L-Serine + L-Homocysteine <=> L-Cystathionine. Reaction R01290. No gene is listed for this step.

## Reaction sequence 95 (genes listed for only part of it)
(1) L-Arginine <=> Agmatine. L-Arginine <=> Agmatine + CO2 (R00566, EC 4.1.1.19). Catalysed by arginine decarboxylase: PSEEN3557; arginine decarboxylase: speA (PSEEN4847).
(2) Agmatine <=> Putrescine. Agmatine + H2O <=> Putrescine + Urea (R01157, EC 3.5.3.11). Catalysed by agmatinase: speB (PSEEN3509).
(3) New starting compound: S-Adenosyl-L-methionine <=> S-Adenosylmethioninamine. Reaction R00178. No gene is listed for this step.
(4) S-Adenosylmethioninamine + Putrescine <=> Spermidine. Reaction R01920. No gene is listed for this step.

## Reaction sequence 96 (genes listed for only part of it)
(1) Putrescine <=> N-Acetylputrescine. Reaction R01156. No gene is listed for this step.
(2) N-Acetylputrescine <=> N4-Acetylaminobutanal. N-Acetylputrescine + H2O + Oxygen <=> N4-Acetylaminobutanal + Ammonia + Hydrogen peroxide (R04025, EC 1.4.3.4). Catalysed by monoamine oxidase: PSEEN5045.
(3) N4-Acetylaminobutanal <=> 4-Acetamidobutanoate. N4-Acetylaminobutanal + NAD+ + H2O <=> 4-Acetamidobutanoate + NADH + H+ (R05050, EC 1.2.1.3). Catalysed by aldehyde dehydrogenase (NAD+): PSEEN2586.
(4) 4-Acetamidobutanoate <=> 4-Aminobutanoate. Reaction R01987. No gene is listed for this step.

## Reaction sequence 97 (genes listed for only part of it)
(1) Triacylglycerol <=> 1,2-Diacyl-sn-glycerol. Triacylglycerol + H2O <=> 1,2-Diacyl-sn-glycerol + Fatty acid (R02250, EC 3.1.1.3). Catalysed by triacylglycerol lipase: lip (PSEEN4903).
(2) 1,2-Diacyl-sn-glycerol <=> 1-Acylglycerol. 1,2-Diacyl-sn-glycerol + H2O <=> 1-Acylglycerol + Fatty acid (R02687, EC 3.1.1.3). Catalysed by triacylglycerol lipase: lip.
(3) 1-Acylglycerol <=> Glycerol. Reaction R01351. No gene is listed for this step.

## Reaction sequence 98
(1) Starch <=> D-Glucose 1-phosphate. Starch + Orthophosphate <=> Amylose + D-Glucose 1-phosphate (R02111, EC 2.4.1.1). Catalysed by glycogen phosphorylase: glgP (PSEEN5107); 4-alpha-glucanotransferase: PSEEN2052.
(2) D-Glucose 1-phosphate <=> D-Glucose 6-phosphate (R08639, EC 5.4.2.2). Catalysed by phosphoglucomutase: pgm; phosphomannomutase / phosphoglucomutase: algC.

## Reaction sequence 99 (genes listed for only part of it)
(1) Lycopene <=> gamma-Carotene. Reaction R05341. No gene is listed for this step.
(2) gamma-Carotene <=> beta-Carotene. Reaction R03824. No gene is listed for this step.
(3) beta-Carotene => beta-Cryptoxanthin. beta-Carotene + 2 Reduced ferredoxin + H+ + Oxygen <=> beta-Cryptoxanthin + 2 Oxidized ferredoxin + H2O (R07558, EC 1.14.15.24). Catalysed by beta-carotene 3-hydroxylase: crtZ (PSEEN3115).
(4) beta-Cryptoxanthin => Zeaxanthin. beta-Cryptoxanthin + 2 Reduced ferredoxin + H+ + Oxygen <=> Zeaxanthin + 2 Oxidized ferredoxin + H2O (R07559, EC 1.14.15.24). Catalysed by beta-carotene 3-hydroxylase: crtZ.

## Further reactions
3-Oxopropanoate <=> 3-Hydroxypropanoate. 3-Hydroxypropanoate + NADP+ <=> 3-Oxopropanoate + NADPH + H+ (R09289, EC 1.1.1.-). Catalysed by 3-hydroxy acid dehydrogenase / malonic semialdehyde reductase: PSEEN4911.
3-Hydroxypropionyl-CoA <=> Propenoyl-CoA. 3-Hydroxypropionyl-CoA <=> Propenoyl-CoA + H2O (R03045, EC 4.2.1.17). Catalysed by enoyl-CoA hydratase: phaA, fadB1x; 3-hydroxyacyl-CoA dehydrogenase / enoyl-CoA hydratase / 3-hydroxybutyryl-CoA epimerase / enoyl-CoA isomerase: fadB.
(S)-Methylmalonyl-CoA <=> (R)-Methylmalonyl-CoA. (R)-Methylmalonyl-CoA <=> (S)-Methylmalonyl-CoA (R02765, EC 5.1.99.1). Catalysed by methylmalonyl-CoA/ethylmalonyl-CoA epimerase: PSEEN2562.
2-Hydroxymuconate <=> gamma-Oxalocrotonate (R03966, EC 5.3.2.6). Catalysed by 4-oxalocrotonate tautomerase: PSEEN1931, PSEEN4760.
4-Hydroxy-2-oxopentanoate <=> Pyruvate + Acetaldehyde. Acetaldehyde + Pyruvate <=> 4-Hydroxy-2-oxopentanoate (R00750, EC 4.1.3.39). Catalysed by 4-hydroxy 2-oxovalerate aldolase: PSEEN0975.
2-Hydroxy-5-methyl-cis,cis-muconate <=> 2-Oxo-5-methyl-cis-muconate (R05389, EC 5.3.2.6). Catalysed by 4-oxalocrotonate tautomerase: PSEEN1931, PSEEN4760.
3-Oxo-OPC8-CoA <=> OPC6-CoA. OPC6-CoA + Acetyl-CoA <=> CoA + 3-Oxo-OPC8-CoA (R07891, EC 2.3.1.16). Catalysed by acetyl-CoA acyltransferase: fadA.
3-Oxo-OPC6-CoA <=> OPC4-CoA. OPC4-CoA + Acetyl-CoA <=> CoA + 3-Oxo-OPC6-CoA (R07895, EC 2.3.1.16). Catalysed by acetyl-CoA acyltransferase: fadA.
3-Oxo-OPC4-CoA <=> (+)-7-Isojasmonic acid CoA. (+)-7-Isojasmonic acid CoA + Acetyl-CoA <=> CoA + 3-Oxo-OPC4-CoA (R07899, EC 2.3.1.16). Catalysed by acetyl-CoA acyltransferase: fadA.
(R)-3-Hydroxybutanoyl-CoA <=> Crotonoyl-CoA. (R)-3-Hydroxybutanoyl-CoA <=> Crotonoyl-CoA + H2O (R03027, EC 4.2.1.55). Catalysed by 3-hydroxybutyryl-CoA dehydratase: phaJ1 (PSEEN3977).
(2S)-Ethylmalonyl-CoA <=> (2R)-Ethylmalonyl-CoA (R09979, EC 5.1.99.1). Catalysed by methylmalonyl-CoA/ethylmalonyl-CoA epimerase: PSEEN2562.
2-Oxoglutarate <=> L-Glutamate. L-Glutamate + NADP+ + H2O <=> 2-Oxoglutarate + Ammonia + NADPH + H+ (R00248, EC 1.4.1.13, 1.4.1.4). Catalysed by glutamate dehydrogenase (NADP+): gdhA (PSEEN0812); glutamate synthase (NADPH) large chain: gltB (PSEEN0337); glutamate synthase (NADPH) small chain: gltD (PSEEN0338).
D-Erythrose 4-phosphate + Glycerone phosphate <=> Sedoheptulose 1,7-bisphosphate. Sedoheptulose 1,7-bisphosphate <=> Glycerone phosphate + D-Erythrose 4-phosphate (R01829, EC 4.1.2.13). Catalysed by fructose-bisphosphate aldolase, class II: fda.
5'-Methylthioadenosine <=> S-Methyl-5-thio-D-ribose 1-phosphate. 5'-Methylthioadenosine + Orthophosphate <=> Adenine + S-Methyl-5-thio-D-ribose 1-phosphate (R01402, EC 2.4.2.28). Catalysed by purine-nucleoside/S-methyl-5'-thioadenosine phosphorylase / adenosine deaminase: PSEEN4679.
S-Methyl-5-thio-D-ribose 1-phosphate <=> S-Methyl-5-thio-D-ribulose 1-phosphate (R04420, EC 5.3.1.23). Catalysed by methylthioribose-1-phosphate isomerase: PSEEN1486.
1,2-Dihydroxy-5-(methylthio)pent-1-en-3-one <=> 4-Methylthio-2-oxobutanoic acid. 1,2-Dihydroxy-5-(methylthio)pent-1-en-3-one + Oxygen <=> 4-Methylthio-2-oxobutanoic acid + Formate (R07364, EC 1.13.11.54). Catalysed by 1,2-dihydroxy-3-keto-5-methylthiopentene dioxygenase: PSEEN1531.
4-Methylthio-2-oxobutanoic acid <=> L-Methionine. 4-Methylthio-2-oxobutanoic acid + L-Glutamate <=> L-Methionine + 2-Oxoglutarate (R07396, EC 2.6.1.57). Catalysed by aromatic-amino-acid transaminase: tyrB, tyrB-2.
trans-Anhydromevalonate 5-phosphate <=> Isopentenyl phosphate. trans-Anhydromevalonate 5-phosphate <=> Isopentenyl phosphate + CO2 (R12895, EC 4.1.1.126). Catalysed by flavin prenyltransferase: ubiX.
Phosphoenolpyruvate <=> Pyruvate. ATP + Pyruvate <=> ADP + Phosphoenolpyruvate (R00200, EC 2.7.1.40). Catalysed by pyruvate kinase: pykA (PSEEN1147), pykF (PSEEN1668).
Chorismate <=> Isochorismate (R01717, EC 5.4.4.2). Catalysed by isochorismate synthase: pmsC (PSEEN2504).
2-Phosphoglycolate <=> Glycolate. 2-Phosphoglycolate + H2O <=> Glycolate + Orthophosphate (R01334, EC 3.1.3.18). Catalysed by phosphoglycolate phosphatase: PSEEN0048, gph (PSEEN0443), PSEEN0976, PSEEN1610.
Glycolate + Oxygen <=> Glyoxylate + Hydrogen peroxide (R00475, EC 1.1.3.15). Catalysed by glycolate dehydrogenase FAD-linked subunit: glcD (PSEEN3186); glycolate dehydrogenase FAD-binding subunit: glcE (PSEEN3187); glycolate dehydrogenase iron-sulfur subunit: glcF (PSEEN3188).
Hydroxypyruvate <=> D-Glycerate. D-Glycerate + NADP+ <=> Hydroxypyruvate + NADPH + H+ (R01392, EC 1.1.1.79, 1.1.1.81). Catalysed by glyoxylate/hydroxypyruvate/2-ketogluconate reductase: PSEEN4562.
Uridine <=> alpha-D-Ribose 1-phosphate. Uridine + Orthophosphate <=> Uracil + alpha-D-Ribose 1-phosphate (R01876, EC 2.4.2.2). Catalysed by purine/pyrimidine-nucleoside phosphorylase: PSEEN1810.
D-Ribulose 1-phosphate <=> Glycerone phosphate. D-Ribulose 1-phosphate <=> Glycerone phosphate + Glycolaldehyde (R12696, EC 4.1.2.17). Catalysed by L-fuculose-phosphate aldolase: PSEEN2381.
Demethylmenaquinol <=> Menaquinol. Demethylmenaquinol + S-Adenosyl-L-methionine <=> Menaquinol + S-Adenosyl-L-homocysteine (R09736, EC 2.1.1.163). Catalysed by demethylmenaquinone methyltransferase / 2-methoxy-6-polyprenyl-1,4-benzoquinol methylase: ubiE.
D-Xylulose <=> D-Xylulose 5-phosphate. ATP + D-Xylulose <=> ADP + D-Xylulose 5-phosphate (R01639, EC 2.7.1.17). Catalysed by xylulokinase: mtlY (PSEEN1988).
3,4-Dihydroxy-L-phenylalanine <=> 4,5-seco-Dopa. 3,4-Dihydroxy-L-phenylalanine + Oxygen <=> 4,5-seco-Dopa (R08836, EC 1.13.11.-). Catalysed by 4,5-DOPA dioxygenase extradiol: PSEEN1580.
Coproporphyrin III <=> Fe-coproporphyrin III. Fe-coproporphyrin III + 2 H+ <=> Coproporphyrin III + Fe2+ (R11329, EC 4.99.1.9). Catalysed by protoporphyrin/coproporphyrin ferrochelatase: hemH.
Oxaloacetate <=> L-Aspartate. L-Aspartate + 2-Oxoglutarate <=> Oxaloacetate + L-Glutamate (R00355, EC 2.6.1.1). Catalysed by aspartate aminotransferase: PSEEN3954; aspartate aminotransferase: phhC.
Pyruvate <=> L-Alanine. L-Alanine + 2-Oxoglutarate <=> Pyruvate + L-Glutamate (R00258, EC 2.6.1.2). Catalysed by alanine-synthesizing transaminase: PSEEN1583.
N-Acetyl-L-citrulline <=> L-Citrulline. N-Acetyl-L-citrulline + H2O <=> Acetate + L-Citrulline (R09107, EC 3.5.1.16). Catalysed by acetylornithine deacetylase: PSEEN2650, argE.
Anthraniloyl-CoA <=> 2-Methylquinolin-4-ol. Anthraniloyl-CoA + 2 Malonyl-CoA <=> 2-Methylquinolin-4-ol + 3 CO2 + 3 CoA (R12049, EC 2.3.1.-). Catalysed by acyl carrier protein: PSEEN0361, PSEEN0362, acpP (PSEEN1620).
Indoleglycerol phosphate <=> Indole. Indoleglycerol phosphate <=> Indole + D-Glyceraldehyde 3-phosphate (R02340, EC 4.2.1.20). Catalysed by tryptophan synthase alpha chain: trpA; tryptophan synthase beta chain: trpB.
Nitrite <=> Nitric oxide. Nitric oxide + H2O + Ferricytochrome c <=> Nitrite + Ferrocytochrome c + H+ (R00783, EC 1.7.2.1). Catalysed by nitrite reductase (NO-forming): PSEEN5226.
Nitrite <=> Nitric oxide. Nitric oxide + H2O + Oxidized azurin <=> Nitrite + Reduced azurin + H+ (R00785, EC 1.7.2.1). Catalysed by nitrite reductase (NO-forming): PSEEN5226.
Acetyl phosphate <=> Acetyl-CoA. Acetyl-CoA + Orthophosphate <=> CoA + Acetyl phosphate (R00230, EC 2.3.1.8). Catalysed by phosphate acetyltransferase: pta (PSEEN0916).
Acetate <=> Acetyl-CoA. ATP + Acetate + CoA <=> AMP + Diphosphate + Acetyl-CoA (R00235, EC 6.2.1.1). Catalysed by acetyl-CoA synthetase: fadDx (PSEEN3549), acs-1 (PSEEN3888), acs-2 (PSEEN4738).
5,10-Methylenetetrahydrofolate <=> 5-Methyltetrahydrofolate. 5-Methyltetrahydrofolate + NAD+ <=> 5,10-Methylenetetrahydrofolate + NADH + H+ (R07168, EC 1.5.1.54). Catalysed by methylenetetrahydrofolate reductase (NADH): PSEEN4641, metF (PSEEN5038).
L-4-Hydroxyphenylglycine + L-Arginine + L-Serine <=> Nocardicin G. 5 ATP + 3 L-4-Hydroxyphenylglycine + L-Arginine + L-Serine + H2O <=> 5 AMP + 5 Diphosphate + Nocardicin G + L-4-Hydroxyphenylglycyl-L-arginine (R10880). Catalysed by MbtH protein: PSEEN3329.
D-Glyceraldehyde 3-phosphate <=> 3-Phospho-D-glycerate. D-Glyceraldehyde 3-phosphate + NADP+ + H2O <=> 3-Phospho-D-glycerate + NADPH + H+ (R01058, EC 1.2.1.9). Catalysed by glyceraldehyde-3-phosphate dehydrogenase (NADP+): PSEEN2956.
O-Phospho-L-serine <=> N-[(2S)-2-Amino-2-carboxyethyl]-L-glutamate. O-Phospho-L-serine + L-Glutamate <=> N-[(2S)-2-Amino-2-carboxyethyl]-L-glutamate + Orthophosphate (R11705, EC 2.5.1.140). Catalysed by N-(2-amino-2-carboxyethyl)-L-glutamate synthase: PSEEN2152.
5-Aminopentanal <=> 5-Aminopentanoate. 5-Aminopentanal + NAD+ + H2O <=> 5-Aminopentanoate + NADH + H+ (R12215, EC 1.2.1.19). Catalysed by aminobutyraldehyde dehydrogenase: PSEEN1238.
Phosphoenolpyruvate <=> 3-Phosphonopyruvate (R00661, EC 5.4.2.9). Catalysed by phosphoenolpyruvate phosphomutase: PSEEN3956.
Thiamin monophosphate <=> Thiamine. Thiamin monophosphate + H2O <=> Thiamine + Orthophosphate (R02135, EC 3.1.3.100). Catalysed by ribosome biogenesis GTPase / thiamine phosphate phosphatase: PSEEN4955.
L-Tryptophan <=> Tryptamine. L-Tryptophan <=> Tryptamine + CO2 (R00685, EC 4.1.1.105, 4.1.1.28). Catalysed by aromatic-L-amino-acid/L-tryptophan decarboxylase: PSEEN2370.
2-trans,6-trans-Farnesal <=> Farnesoic acid. 2-trans,6-trans-Farnesal + NAD+ + H2O <=> Farnesoic acid + NADH + H+ (R08146, EC 1.2.1.3). Catalysed by aldehyde dehydrogenase (NAD+): PSEEN2586.
L-Threonine <=> 2-Oxobutanoate. L-Threonine <=> 2-Oxobutanoate + Ammonia (R00996, EC 4.3.1.19). Catalysed by threonine dehydratase: ilvA-1, PSEEN3999, PSEEN5013, ilvA-2; L-serine/L-threonine ammonia-lyase: PSEEN2008.
L-Cystathionine <=> L-Cysteine. L-Cystathionine + H2O <=> L-Cysteine + Ammonia + 2-Oxobutanoate (R01001, EC 4.4.1.1). Catalysed by cystathionine gamma-lyase: PSEEN4039.
7,8-Dihydroneopterin 3'-triphosphate <=> 6-Pyruvoyltetrahydropterin. 7,8-Dihydroneopterin 3'-triphosphate <=> 6-Pyruvoyltetrahydropterin + Triphosphate (R04286, EC 4.2.3.12). Catalysed by 6-pyruvoyltetrahydropterin/6-carboxytetrahydropterin synthase: PSEEN1910, PSEEN2520.
L-Tyrosine <=> Tyramine. L-Tyrosine <=> Tyramine + CO2 (R00736, EC 4.1.1.28). Catalysed by aromatic-L-amino-acid/L-tryptophan decarboxylase: PSEEN2370.
Ammonia <=> L-Glutamine. ATP + L-Glutamate + Ammonia <=> ADP + Orthophosphate + L-Glutamine (R00253, EC 6.3.1.2). Catalysed by glutamine synthetase: glnA (PSEEN0390), PSEEN2186, PSEEN2565, PSEEN2899, PSEEN3851, PSEEN3971, PSEEN5297, PSEEN5299, PSEEN5444.
(2R)-3-Sulfolactate <=> 3-Sulfopyruvate. (2R)-3-Sulfolactate + NAD+ <=> 3-Sulfopyruvate + NADH + H+ (R07136, EC 1.1.1.37). Catalysed by malate dehydrogenase: mdh.
L-Aspartate 4-semialdehyde <=> L-2,4-Diaminobutanoate. L-Glutamate + L-Aspartate 4-semialdehyde <=> 2-Oxoglutarate + L-2,4-Diaminobutanoate (R06977, EC 2.6.1.76). Catalysed by diaminobutyrate-2-oxoglutarate transaminase: dat (PSEEN3669).
Propanoyl-CoA <=> Propenoyl-CoA. Electron-transferring flavoprotein + Propanoyl-CoA <=> Reduced electron-transferring flavoprotein + Propenoyl-CoA (R04432, EC 1.3.8.1). Catalysed by butyryl-CoA dehydrogenase: fadFx.
3-Oxopropanoate <=> Acetyl-CoA. 3-Oxopropanoate + CoA + NAD+ <=> Acetyl-CoA + CO2 + NADH + H+ (R00705, EC 1.2.1.18, 1.2.1.27). Catalysed by malonate-semialdehyde dehydrogenase (acetylating) / methylmalonate-semialdehyde dehydrogenase: mmsA-1 (PSEEN0682), mmsA-2 (PSEEN0699).
3-Oxopropanoate <=> Acetyl-CoA. 3-Oxopropanoate + CoA + NADP+ <=> Acetyl-CoA + CO2 + NADPH + H+ (R00706, EC 1.2.1.18). Catalysed by malonate-semialdehyde dehydrogenase (acetylating) / methylmalonate-semialdehyde dehydrogenase: mmsA-1, mmsA-2.

Name of this pathway: Metabolic pathways - Pseudomonas entomophila
KEGG pathway pen01100
